Fatty acid biosynthesis in Lactiplantibacillus plantarum
Subsystem of Lactobacillus plantarum strain RI-011 (Tjmoutinho/Lactobacillus), a genome-scale metabolic model of Lactiplantibacillus plantarum. It holds 18 reactions and 5 genes.
The model file names no subsystems; reactions are grouped by the subsystem or pathway that their identifiers have in BiGG, VMH, KEGG or MetaCyc, so a group may be only a fragment of its pathway.

reaction | equation | compartment | EC | gene rule | PMID
rxn05324_c: Dodecanoyl-[acyl-carrier protein]:malonyl-CoA C-acyltransferase(decarboxylating, oxoacyl- and enoyl-reducing) | NADH + 2 H+ + (2E)-Dodecenoyl-[acp] → NAD + Dodecanoyl-ACP | cytosol | 1.3.1.9, 2.3.1.86 | 1590_._360_._peg_._641 | -
rxn05345_c: dodecanoyl-[acyl-carrier-protein]:malonyl-[acyl-carrier-protein] C-acyltransferase (decarboxylating) | Dodecanoyl-ACP + Malonyl-acyl-carrierprotein- → CO2 + 3-oxotetradecanoyl-acp + ACP | cytosol | 2.3.1.179, 2.3.1.180, 2.3.1.41 | (1590_._360_._peg_._135 or 1590_._360_._peg_._631) and 1590_._360_._peg_._635 | -
rxn05458_c: [Acyl-carrier-protein] acetyltransferase | CoA + H+ + hexadecanoyl-acp ⇌ Palmitoyl-CoA + ACP | cytosol | - | 1590_._360_._peg_._633 | -
rxn05465_c: Malonyl-CoA:[acyl-carrier-protein] S-malonyltransferase | H+ + Malonyl-CoA + ACP ⇌ CoA + Malonyl-acyl-carrierprotein- | cytosol | 2.3.1.39, 2.3.1.85, 2.3.1.86 | 1590_._360_._peg_._633 | -
rxn05346_c: butyryl-[acyl-carrier protein]:malonyl-[acyl-carrier-protein] C-acyltransferase (decarboxylating) | Butyryl-ACP + Malonyl-acyl-carrierprotein- → CO2 + 3-Oxohexanoyl-[acp] + ACP | cytosol | 2.3.1.179, 2.3.1.180, 2.3.1.41 | (1590_._360_._peg_._135 or 1590_._360_._peg_._631) and 1590_._360_._peg_._635 | -
rxn05349_c: acetyl-CoA:[acyl-carrier-protein] S-acetyltransferase | Acetyl-CoA + ACP ⇌ CoA + Acetyl-ACP | cytosol | 2.3.1.179, 2.3.1.180, 2.3.1.38 | (1590_._360_._peg_._135 or 1590_._360_._peg_._631) and 1590_._360_._peg_._635 | -
rxn05347_c: Acyl-[acyl-carrier-protein]:malonyl-[acyl-carrier-protein] C-acyltransferase (decarboxylating) | Malonyl-acyl-carrierprotein- + Acetyl-ACP → CO2 + Acetoacetyl-ACP + ACP | cytosol | 2.3.1.179, 2.3.1.180, 2.3.1.41 | (1590_._360_._peg_._135 or 1590_._360_._peg_._631) and 1590_._360_._peg_._635 | -
rxn05350_c: hexanoyl-[acyl-carrier protein]:malonyl-[acyl-carrier-protein] C-acyltransferase (decarboxylating) | H+ + Hexanoyl-ACP + Malonyl-acyl-carrierprotein- → CO2 + 3-oxooctanoyl-acp + ACP | cytosol | 2.3.1.179, 2.3.1.180, 2.3.1.41 | (1590_._360_._peg_._135 or 1590_._360_._peg_._631) and 1590_._360_._peg_._635 | -
rxn05348_c: Decanoyl-[acyl-carrier protein]:malonyl-[acyl-carrier-protein] C-acyltransferase (decarboxylating) | Decanoyl-ACP + Malonyl-acyl-carrierprotein- → CO2 + 3-oxododecanoyl-acp + ACP | cytosol | 2.3.1.179, 2.3.1.180, 2.3.1.41 | (1590_._360_._peg_._135 or 1590_._360_._peg_._631) and 1590_._360_._peg_._635 | -
rxn05344_c: Tetradecanoyl-[acyl-carrier protein]:malonyl-[acyl-carrier-protein] C-acyltransferase (decarboxylating) | Myristoyl-ACP + Malonyl-acyl-carrierprotein- → CO2 + 3-oxohexadecanoyl-acp + ACP | cytosol | 2.3.1.179, 2.3.1.180, 2.3.1.41 | (1590_._360_._peg_._135 or 1590_._360_._peg_._631) and 1590_._360_._peg_._635 | -
rxn05343_c: Octanoyl-[acyl-carrier protein]:malonyl-[acyl-carrier-protein] C-acyltransferase (decarboxylating) | Octanoyl-ACP + Malonyl-acyl-carrierprotein- → CO2 + 3-oxodecanoyl-acp + ACP | cytosol | 2.3.1.179, 2.3.1.180, 2.3.1.41 | (1590_._360_._peg_._135 or 1590_._360_._peg_._631) and 1590_._360_._peg_._635 | -
rxn05327_c: Decanoyl-[acyl-carrier protein]:malonyl-CoA C-acyltransferase(decarboxylating, oxoacyl- and enoyl-reducing) | NADH + 2 H+ + (2E)-Decenoyl-[acp] → NAD + Decanoyl-ACP | cytosol | 1.3.1.9, 2.3.1.86 | 1590_._360_._peg_._641 | -
rxn05322_c: Butyryl-[acyl-carrier protein]:malonyl-CoA C-acyltransferase(decarboxylating, oxoacyl- and enoyl-reducing) | NADH + 2 H+ + But-2-enoyl-[acyl-carrier protein] → NAD + Butyryl-ACP | cytosol | 1.3.1.9, 2.3.1.86 | 1590_._360_._peg_._641 | -
rxn07579_c: rxn07579 | NADH + H+ + (2E)-Octadecenoyl-[acp] ⇌ NAD + Stearoyl-[acyl-carrier protein] | cytosol | 1.3.1.-, 1.3.1.9 | 1590_._360_._peg_._641 | -
rxn05325_c: Octanoyl-[acyl-carrier protein]:malonyl-CoA C-acyltransferase(decarboxylating, oxoacyl- and enoyl-reducing) | NADH + H+ + (2E)-Octenoyl-[acp] → NAD + Octanoyl-ACP | cytosol | 1.3.1.9, 2.3.1.86 | 1590_._360_._peg_._641 | -
rxn05328_c: Hexadecanoyl-[acyl-carrier protein]:malonyl-CoA C-acyltransferase(decarboxylating, oxoacyl- and enoyl-reducing) | NADH + H+ + (2E)-Hexadecenoyl-[acp] → NAD + hexadecanoyl-acp | cytosol | 1.3.1.9, 2.3.1.86 | 1590_._360_._peg_._641 | -
rxn05323_c: Tetradecanoyl-[acyl-carrier protein]:malonyl-CoA C-acyltransferase(decarboxylating, oxoacyl- and enoyl-reducing) | NADH + 2 H+ + (2E)-Tetradecenoyl-[acp] → NAD + Myristoyl-ACP | cytosol | 1.3.1.9, 2.3.1.86 | 1590_._360_._peg_._641 | -
rxn05326_c: Hexanoyl-[acyl-carrier protein]:malonyl-CoA C-acyltransferase(decarboxylating, oxoacyl- and enoyl-reducing) | NADH + H+ + (2E)-Hexenoyl-[acp] → NAD + Hexanoyl-ACP | cytosol | 1.3.1.9, 2.3.1.86 | 1590_._360_._peg_._641 | -

Genes: 1590_._360_._peg_._135, 1590_._360_._peg_._631, 1590_._360_._peg_._635, 1590_._360_._peg_._641, 1590_._360_._peg_._633